filtered-Reactions.tbl (DriesClose/Validation-PaRMMoSaHN): pentose phosphate pathway (partial)
Organism: an organism or community that the file does not name
11 reactions and 2 genes.

reaction | equation | compartment | EC | gene rule | PMID
D-Ribulose-5-phosphate 3-epimerase | D-Ribulose5-phosphate <-> D-Xylulose5-phosphate | cytosol | 5.1.3.1 | MAHDIM_11200 | -
D-Fructose 6-phosphate:D-glyceraldehyde-3-phosphate glycolaldehyde transferase | D-fructose-6-phosphate + Glyceraldehyde3-phosphate <-> D-Xylulose5-phosphate + D-Erythrose4-phosphate | cytosol | 2.2.1.1 | MAHDIM_09155 | -
Sedoheptulose-7-phosphate:D-glyceraldehyde-3-phosphate glycolaldehyde transferase | Glyceraldehyde3-phosphate + Sedoheptulose7-phosphate <-> ribose-5-phosphate + D-Xylulose5-phosphate | cytosol | 2.2.1.1 | MAHDIM_09155 | -
sedoheptulose-7-phosphate:D-glyceraldehyde-3-phosphate glycolaldehydetransferase | ribose-5-phosphate + Aminofructose 6-phosphate <-> Sedoheptulose7-phosphate + Iminoerythrose 4-phosphate | cytosol | 2.2.1.1 | MAHDIM_09155 | -
D-Sedoheptulose-7-phosphate:thiamin diphosphate glycolaldehydetransferase | TPP + Sedoheptulose7-phosphate <-> ribose-5-phosphate + 2-(1,2-Dihydroxyethyl)-TPP | cytosol | 2.2.1.1 | MAHDIM_09155 | -
D-xylulose-5-phosphate:thiamin diphosphate glycolaldehydetransferase | TPP + D-Xylulose5-phosphate <-> Glyceraldehyde3-phosphate + 2-(1,2-Dihydroxyethyl)-TPP | cytosol | 2.2.1.1 | MAHDIM_09155 | -
Sedoheptulose-7-phosphate:D-glyceraldehyde-3-phosphate glycolaldehyde transferase | Glyceraldehyde3-phosphate + Sedoheptulose7-phosphate <-> D-Xylulose5-phosphate + alpha-D-Ribose 5-phosphate | cytosol | 2.2.1.1 | MAHDIM_09155 | -
beta-D-Fructose 6-phosphate:D-glyceraldehyde-3-phosphate glycolaldehyde transferase | Glyceraldehyde3-phosphate + 6-O-phosphonato-beta-D-fructofuranose <-> D-Xylulose5-phosphate + D-Erythrose4-phosphate | cytosol | 2.2.1.1 | MAHDIM_09155 | -
sedoheptulose-7-phosphate:D-glyceraldehyde-3-phosphate glycolaldehydetransferase | Aminofructose 6-phosphate + alpha-D-Ribose 5-phosphate <-> Sedoheptulose7-phosphate + Iminoerythrose 4-phosphate | cytosol | 2.2.1.1 | MAHDIM_09155 | -
D-Sedoheptulose-7-phosphate:thiamin diphosphate glycolaldehydetransferase | TPP + Sedoheptulose7-phosphate <-> 2-(1,2-Dihydroxyethyl)-TPP + alpha-D-Ribose 5-phosphate | cytosol | 2.2.1.1 | MAHDIM_09155 | -
Ribulose Phosphate 3 Epimerase | L-ribulose-5-phosphate <-> L-Xylulose 5-phosphate | cytosol | 5.1.3.1 | MAHDIM_11200 | -

Genes: MAHDIM_09155, MAHDIM_11200